The Consensus Genome-Scale Metabolic Model of Yeast (hongzhonglu/digital_cell_course): Glycolysis / gluconeogenesis
Organism: Saccharomyces cerevisiae S288C
25 reactions and 42 genes.

reaction | equation | compartment | EC | gene rule | PMID
r_0165: mitochondrial alcohol dehydrogenase | acetaldehyde + H+ + NADH => ethanol + NAD | mitochondrion | 1.1.1.1 | ADH4 [YGL256W] or ADH3 [YMR083W] | 12499363
r_0322: D-fructose 1-phosphate D-glyceraldehyde-3-phosphate-lyase | D-fructose 1-phosphate <=> D-glyceraldehyde + dihydroxyacetone phosphate | cytoplasm | 4.1.2.13 | FBA1 [YKL060C] | -
r_0450: fructose-bisphosphate aldolase | D-fructose 1,6-bisphosphate <=> dihydroxyacetone phosphate + glyceraldehyde 3-phosphate | cytoplasm | 4.1.2.13 | FBA1 [YKL060C] | 8435847
r_0990: sedoheptulose 1,7-bisphosphate D-glyceraldehyde-3-phosphate-lyase | sedoheptulose 1,7-bisphosphate <=> D-erythrose 4-phosphate + dihydroxyacetone phosphate | cytoplasm | 4.1.2.13 | FBA1 [YKL060C] | -
r_1054: triose-phosphate isomerase | dihydroxyacetone phosphate <=> glyceraldehyde 3-phosphate | cytoplasm | 5.3.1.1 | TPI1 [YDR050C] | 6759603
r_0486: glyceraldehyde-3-phosphate dehydrogenase | glyceraldehyde 3-phosphate + NAD + phosphate <=> 1,3-bisphospho-D-glycerate + H+ + NADH | cytoplasm | 1.2.1.12 | TDH3 [YGR192C] or TDH1 [YJL052W] or TDH2 [YJR009C] | 3905788
r_0356: diphosphoglyceromutase | 1,3-bisphospho-D-glycerate <=> 2,3-bisphospho-D-glyceric acid + H+ | cytoplasm | 5.4.2.11 | GPM1 [YKL152C] | 6313356
r_0892: phosphoglycerate kinase | 1,3-bisphospho-D-glycerate + ADP <=> 3-phosphonato-D-glycerate(3-) + ATP | cytoplasm | 2.7.2.3 | PGK1 [YCR012W] | 6347186
r_0893: phosphoglycerate mutase | 3-phosphonato-D-glycerate(3-) <=> 2-phospho-D-glyceric acid | cytoplasm | 5.4.2.11 | YOR283W or GPM1 [YKL152C] | 3033435
r_0366: enolase | 2-phospho-D-glyceric acid <=> H2O + phosphoenolpyruvate | cytoplasm | 4.2.1.11 | ERR2 [YPL281C] or ENO1 [YGR254W] or ENO2 [YHR174W] or ERR3 [YMR323W] or ERR1 [YOR393W] | 7520111
r_0962: pyruvate kinase | ADP + H+ + phosphoenolpyruvate => ATP + pyruvate | cytoplasm | 2.7.1.40 | CDC19 [YAL038W] or PYK2 [YOR347C] | 6185493
r_0959: pyruvate decarboxylase | H+ + pyruvate => acetaldehyde + CO2 | cytoplasm | 4.1.1.-, 4.1.1.1, 4.1.1.43, 4.1.1.74 | PDC6 [YGR087C] or PDC1 [YLR044C] or PDC5 [YLR134W] | -
r_0173: aldehyde dehydrogenase (acetaldehyde, NADP) | acetaldehyde + H2O + NADP(+) => acetate + 2 H+ + NADPH | cytoplasm | 1.2.1.4 | ALD6 [YPL061W] | 15256563
r_0960: pyruvate decarboxylase (acetoin-forming) | acetaldehyde + H+ + pyruvate => (R)-acetoin + CO2 | cytoplasm | 4.1.1.-, 4.1.1.1, 4.1.1.43, 4.1.1.74 | PDC6 [YGR087C] or PDC1 [YLR044C] or PDC5 [YLR134W] | 12902239
r_2115: alcohol dehydrogenase, (acetaldehyde to ethanol) | acetaldehyde + H+ + NADH => ethanol + NAD | cytoplasm | 1.1.1.1 | ADH5 [YBR145W] or ADH1 [YOL086C] | 12499363
r_2116: acetaldehyde dehydrogenase | acetaldehyde + H2O + NAD => acetate + 2 H+ + NADH | cytoplasm | 1.2.1.3 | HFD1 [YMR110C] or ALD2 [YMR170C] or ALD5 [YER073W] or ALD4 [YOR374W] | -
r_0533: hexokinase (D-fructose:ATP) | ATP + D-fructose => ADP + D-fructose 6-phosphate + H+ | cytoplasm | 2.7.1.1 | NGK1 [YLR446W] or HXK1 [YFR053C] or HXK2 [YGL253W] | -
r_0467: glucose-6-phosphate isomerase | D-glucose 6-phosphate <=> D-fructose 6-phosphate | cytoplasm | 5.3.1.9 | PGI1 [YBR196C] | 8435847
r_0886: phosphofructokinase | ATP + D-fructose 6-phosphate => ADP + D-fructose 1,6-bisphosphate + H+ | cytoplasm | 2.7.1.11 | PFK1 [YGR240C] and PFK2 [YMR205C] | 3007939
r_0534: hexokinase (D-glucose:ATP) | ATP + D-glucose => ADP + D-glucose 6-phosphate + H+ | cytoplasm | 2.7.1.1, 2.7.1.2 | NGK1 [YLR446W] or GLK1 [YCL040W] or HXK1 [YFR053C] or HXK2 [YGL253W] or EMI2 [YDR516C] | 6394965
r_0535: hexokinase (D-mannose:ATP) | ATP + D-mannose => ADP + D-mannose 6-phosphate + H+ | cytoplasm | 2.7.1.1 | NGK1 [YLR446W] or HXK1 [YFR053C] or HXK2 [YGL253W] | -
r_0961: pyruvate dehydrogenase | CoA + NAD + pyruvate => acetyl-CoA + CO2 + NADH | mitochondrion | 1.2.4.1, 1.8.1.4, 2.3.1.12 | PDB1 [YBR221C] and PDA1 [YER178W] and LPD1 [YFL018C] and PDX1 [YGR193C] and LAT1 [YNL071W] | 8433986
r_4288: alpha-D-Glucose 6-phosphate ketol-isomerase | alpha-D-Glucose 6-phosphate <=> beta-D-Glucose 6-phosphate | cytoplasm | 5.1.3.15 | YMR099C | -
r_0887: phosphofructokinase (s7p) | ATP + sedoheptulose 7-phosphate => ADP + H+ + sedoheptulose 1,7-bisphosphate | cytoplasm | 2.7.1.11 | PFK1 [YGR240C] and PFK2 [YMR205C] | -
r_2126: sedoheptulose bisphosphatase | H2O + sedoheptulose 1,7-bisphosphate => phosphate + sedoheptulose 7-phosphate | cytoplasm | 3.1.3.37 | SHB17 [YKR043C] | 21663798, 22672422

Genes: ADH4, ADH3, ALD6, FBA1, GPM1, ERR2, ENO1, ENO2, ERR3, ERR1, PGI1, TDH3, TDH1, TDH2, NGK1, HXK1, HXK2, GLK1, EMI2, PFK1, PFK2, PGK1, YOR283W, PDC6, PDC1, PDC5, PDB1, PDA1, LPD1, PDX1, LAT1, CDC19, PYK2, TPI1, ADH5, ADH1, HFD1, ALD2, ALD5, ALD4, SHB17, YMR099C